A KEGG organism pathway
Organism: Lacticaseibacillus paracasei subsp. paracasei 8700:2 (Prokaryotes > Bacteria > Bacilli > Lacticaseibacillus)
Projected from a reference pathway through KEGG orthologs, so not all of it need apply to this organism.

Reaction sequence 1:
Step 1: UMP <=> UDP. ATP + UMP <=> ADP + UDP (R00158, EC 2.7.4.22). Catalysed by uridylate kinase: LBPG_00254.
Step 2: UDP <=> UTP. ATP + UDP <=> ADP + UTP (R00156, EC 2.7.4.6). Catalysed by nucleoside-diphosphate kinase: LBPG_02815.
Step 3: UTP => CTP. ATP + UTP + Ammonia <=> ADP + Orthophosphate + CTP (R00571, EC 6.3.4.2). Catalysed by CTP synthase: LBPG_01133. Alternatively: ATP + UTP + L-Glutamine + H2O <=> ADP + Orthophosphate + CTP + L-Glutamate (R00573, EC 6.3.4.2). Catalysed by CTP synthase: LBPG_01133.
Step 4: CTP <=> CDP. ATP + CDP <=> ADP + CTP (R00570, EC 2.7.4.6). Catalysed by nucleoside-diphosphate kinase: LBPG_02815.

Reaction sequence 2:
Step 1: Pantothenate => D-4'-Phosphopantothenate. ATP + Pantothenate <=> ADP + D-4'-Phosphopantothenate (R03018, EC 2.7.1.33). Catalysed by type I pantothenate kinase: LBPG_01894.
Step 2: D-4'-Phosphopantothenate => (R)-4'-Phosphopantothenoyl-L-cysteine. CTP + D-4'-Phosphopantothenate + L-Cysteine <=> CMP + Diphosphate + (R)-4'-Phosphopantothenoyl-L-cysteine (R04231, EC 6.3.2.5). Catalysed by phosphopantothenoylcysteine decarboxylase / phosphopantothenate---cysteine ligase: LBPG_00903.
Step 3: (R)-4'-Phosphopantothenoyl-L-cysteine => Pantetheine 4'-phosphate. (R)-4'-Phosphopantothenoyl-L-cysteine <=> Pantetheine 4'-phosphate + CO2 (R03269, EC 4.1.1.36). Catalysed by phosphopantothenoylcysteine decarboxylase / phosphopantothenate---cysteine ligase: LBPG_00903.
Step 4: Pantetheine 4'-phosphate => Dephospho-CoA. ATP + Pantetheine 4'-phosphate <=> Diphosphate + Dephospho-CoA (R03035, EC 2.7.7.3). Catalysed by pantetheine-phosphate adenylyltransferase: LBPG_00509.
Step 5: Dephospho-CoA => CoA. ATP + Dephospho-CoA <=> ADP + CoA (R00130, EC 2.7.1.24). Catalysed by dephospho-CoA kinase: LBPG_00985.

Reaction sequence 3:
Step 1: IMP => N6-(1,2-Dicarboxyethyl)-AMP. GTP + IMP + L-Aspartate <=> GDP + Orthophosphate + N6-(1,2-Dicarboxyethyl)-AMP (R01135, EC 6.3.4.4). Catalysed by adenylosuccinate synthase: LBPG_01667.
Step 2: N6-(1,2-Dicarboxyethyl)-AMP => AMP. N6-(1,2-Dicarboxyethyl)-AMP <=> Fumarate + AMP (R01083, EC 4.3.2.2). Catalysed by adenylosuccinate lyase: LBPG_00699.
Step 3: AMP => ADP. ATP + AMP <=> 2 ADP (R00127, EC 2.7.4.3). Catalysed by adenylate kinase: LBPG_02392.
Step 4: ADP => ATP. ATP + NDP <=> ADP + Nucleoside triphosphate (R00331, EC 2.7.4.6). Catalysed by nucleoside-diphosphate kinase: LBPG_02815.

Reaction sequence 4:
Step 1: Tetrahydrofolate => 5,10-Methylenetetrahydrofolate. 5,10-Methylenetetrahydrofolate + Glycine + H2O <=> Tetrahydrofolate + L-Serine (R00945, EC 2.1.2.1). Catalysed by glycine hydroxymethyltransferase: LBPG_00660.
Step 2: 5,10-Methylenetetrahydrofolate <=> 5,10-Methenyltetrahydrofolate. 5,10-Methylenetetrahydrofolate + NADP+ <=> 5,10-Methenyltetrahydrofolate + NADPH (R01220, EC 1.5.1.5). Catalysed by methylenetetrahydrofolate dehydrogenase (NADP+) / methenyltetrahydrofolate cyclohydrolase: LBPG_00915.
Step 3: 5,10-Methenyltetrahydrofolate <=> 10-Formyltetrahydrofolate. 5,10-Methenyltetrahydrofolate + H2O <=> 10-Formyltetrahydrofolate + H+ (R01655, EC 3.5.4.9). Catalysed by methylenetetrahydrofolate dehydrogenase (NADP+) / methenyltetrahydrofolate cyclohydrolase: LBPG_00915.
Step 4: 10-Formyltetrahydrofolate => Tetrahydrofolate. Tetrahydrofolate + Formate + ATP <=> ADP + Orthophosphate + 10-Formyltetrahydrofolate (R00943, EC 6.3.4.3). Catalysed by formate--tetrahydrofolate ligase: LBPG_00369.

Reaction sequence 5:
Step 1: L-Glutamine => Carbamoyl phosphate. 2 ATP + L-Glutamine + HCO3- + H2O <=> 2 ADP + Orthophosphate + L-Glutamate + Carbamoyl phosphate (R00575, EC 6.3.5.5). Catalysed by carbamoyl-phosphate synthase large subunit: LBPG_00377; carbamoyl-phosphate synthase small subunit: LBPG_00376.
Step 2: Carbamoyl phosphate => N-Carbamoyl-L-aspartate. Carbamoyl phosphate + L-Aspartate <=> Orthophosphate + N-Carbamoyl-L-aspartate (R01397, EC 2.1.3.2). Catalysed by aspartate carbamoyltransferase catalytic subunit: LBPG_00374.
Step 3: N-Carbamoyl-L-aspartate => (S)-Dihydroorotate. (S)-Dihydroorotate + H2O <=> N-Carbamoyl-L-aspartate (R01993, EC 3.5.2.3). Catalysed by dihydroorotase: LBPG_00375, LBPG_01310.
Step 4: (S)-Dihydroorotate => Orotate. (S)-Dihydroorotate + Fumarate <=> Orotate + Succinate (R01867, EC 1.3.98.1). Catalysed by dihydroorotate dehydrogenase (fumarate): LBPG_01010. Alternatively: (S)-Dihydroorotate + NAD+ <=> Orotate + H+ + NADH (R01869, EC 1.3.1.14). Catalysed by dihydroorotate dehydrogenase (NAD+) catalytic subunit: LBPG_00378.
Step 5: Orotate + 5-Phospho-alpha-D-ribose 1-diphosphate => Orotidine 5'-phosphate. Orotidine 5'-phosphate + Diphosphate <=> Orotate + 5-Phospho-alpha-D-ribose 1-diphosphate (R01870, EC 2.4.2.10). Catalysed by orotate phosphoribosyltransferase: LBPG_00380.
Step 6: Orotidine 5'-phosphate => UMP. Orotidine 5'-phosphate <=> UMP + CO2 (R00965, EC 4.1.1.23). Catalysed by orotidine-5'-phosphate decarboxylase: LBPG_00379.

Reaction sequence 6 (genes listed for only part of it):
Step 1: Malonyl-[acyl-carrier protein] => Malonyl-[acp] methyl ester. Reaction R09543. No gene is listed for this step.
Step 2: Malonyl-[acp] methyl ester => 3-Ketoglutaryl-[acp] methyl ester. Malonyl-[acp] methyl ester + Malonyl-[acyl-carrier protein] <=> 3-Ketoglutaryl-[acp] methyl ester + CO2 + Acyl-carrier protein (R10115, EC 2.3.1.179). Catalysed by 3-oxoacyl-[acyl-carrier-protein] synthase II: LBPG_02034.
Step 3: 3-Ketoglutaryl-[acp] methyl ester => 3-Hydroxyglutaryl-[acp] methyl ester. 3-Ketoglutaryl-[acp] methyl ester + NADPH + H+ <=> 3-Hydroxyglutaryl-[acp] methyl ester + NADP+ (R10116, EC 1.1.1.100). Catalysed by 3-oxoacyl-[acyl-carrier protein] reductase: LBPG_00089, LBPG_01981, LBPG_02035.
Step 4: 3-Hydroxyglutaryl-[acp] methyl ester => Enoylglutaryl-[acp] methyl ester. 3-Hydroxyglutaryl-[acp] methyl ester <=> Enoylglutaryl-[acp] methyl ester + H2O (R10117, EC 4.2.1.59). Catalysed by 3-hydroxyacyl-[acyl-carrier-protein] dehydratase: LBPG_02032, LBPG_02041.
Step 5: Enoylglutaryl-[acp] methyl ester => Glutaryl-[acp] methyl ester. Reaction R10118. No gene is listed for this step.
Step 6: Glutaryl-[acp] methyl ester => 3-Ketopimeloyl-[acp] methyl ester. Glutaryl-[acp] methyl ester + Malonyl-[acyl-carrier protein] <=> 3-Ketopimeloyl-[acp] methyl ester + CO2 + Acyl-carrier protein (R10119, EC 2.3.1.179). Catalysed by 3-oxoacyl-[acyl-carrier-protein] synthase II: LBPG_02034.
Step 7: 3-Ketopimeloyl-[acp] methyl ester => 3-Hydroxypimeloyl-[acp] methyl ester. 3-Ketopimeloyl-[acp] methyl ester + NADPH + H+ <=> 3-Hydroxypimeloyl-[acp] methyl ester + NADP+ (R10120, EC 1.1.1.100). Catalysed by 3-oxoacyl-[acyl-carrier protein] reductase: LBPG_00089, LBPG_01981, LBPG_02035.
Step 8: 3-Hydroxypimeloyl-[acp] methyl ester => Enoylpimeloyl-[acp] methyl ester. 3-Hydroxypimeloyl-[acp] methyl ester <=> Enoylpimeloyl-[acp] methyl ester + H2O (R10121, EC 4.2.1.59). Catalysed by 3-hydroxyacyl-[acyl-carrier-protein] dehydratase: LBPG_02032, LBPG_02041.
Step 9: Enoylpimeloyl-[acp] methyl ester => Pimeloyl-[acyl-carrier protein] methyl ester. Reaction R10122. No gene is listed for this step.
Step 10: Pimeloyl-[acyl-carrier protein] methyl ester => Pimeloyl-[acyl-carrier protein]. Reaction R09725. No gene is listed for this step.

Further reactions:
  L-Glutamate => L-Glutamyl-tRNA(Glu). tRNA(Glu) + L-Glutamate + ATP <=> L-Glutamyl-tRNA(Glu) + Diphosphate + AMP (R05578, EC 6.1.1.24). Catalysed by nondiscriminating glutamyl-tRNA synthetase: LBPG_02237.
  Coproporphyrinogen III => Protoporphyrinogen IX. Coproporphyrinogen III + 2 S-Adenosyl-L-methionine <=> Protoporphyrinogen IX + 2 CO2 + 2 L-Methionine + 2 5'-Deoxyadenosine (R06895, EC 1.3.98.3). Catalysed by oxygen-independent coproporphyrinogen III oxidase: LBPG_00270.
  Protoporphyrin => Heme. Protoporphyrin + Fe2+ <=> Heme + 2 H+ (R00310, EC 4.98.1.1). Catalysed by protoporphyrin/coproporphyrin ferrochelatase: LBPG_01905.
  Riboflavin => FMN. ATP + Riboflavin <=> ADP + FMN (R00549, EC 2.7.1.26). Catalysed by riboflavin kinase / FMN adenylyltransferase: LBPG_00269.
  FMN => FAD. ATP + FMN <=> Diphosphate + FAD (R00161, EC 2.7.7.2). Catalysed by riboflavin kinase / FMN adenylyltransferase: LBPG_00269.
  Adenylyl-[sulfur-carrier protein] => Thiocarboxy-[sulfur-carrier protein]. [Enzyme]-S-sulfanylcysteine + Adenylyl-[sulfur-carrier protein] + Reduced acceptor <=> AMP + Thiocarboxy-[sulfur-carrier protein] + [Enzyme]-cysteine + Acceptor (R07461, EC 2.8.1.4). Catalysed by tRNA uracil 4-sulfurtransferase: LBPG_00580.
  4-Amino-2-methyl-5-(phosphooxymethyl)pyrimidine => 4-Amino-5-hydroxymethyl-2-methylpyrimidine diphosphate. ATP + 4-Amino-2-methyl-5-(phosphooxymethyl)pyrimidine <=> ADP + 4-Amino-5-hydroxymethyl-2-methylpyrimidine diphosphate (R04509, EC 2.7.4.7). Catalysed by hydroxymethylpyrimidine/phosphomethylpyrimidine kinase: LBPG_02488, LBPG_02759.
  4-Amino-5-hydroxymethyl-2-methylpyrimidine diphosphate + 2-(2-Carboxy-4-methylthiazol-5-yl)ethyl phosphate => Thiamin monophosphate. 4-Amino-5-hydroxymethyl-2-methylpyrimidine diphosphate + 2-(2-Carboxy-4-methylthiazol-5-yl)ethyl phosphate <=> Thiamin monophosphate + Diphosphate + CO2 (R10712, EC 2.5.1.3). Catalysed by thiamine-phosphate pyrophosphorylase: LBPG_02487.
  1,4-Dihydroxy-2-naphthoate + all-trans-Polyprenyl diphosphate => Demethylmenaquinol. all-trans-Polyprenyl diphosphate + 1,4-Dihydroxy-2-naphthoate <=> Demethylmenaquinol + Diphosphate + CO2 (R10757, EC 2.5.1.74). Catalysed by 1,4-dihydroxy-2-naphthoate polyprenyltransferase: LBPG_02086, LBPG_02214.
  Cob(II)yrinate a,c diamide => Adenosyl cobyrinate a,c diamide. 2 ATP + 2 Cob(II)yrinate a,c diamide + [Reduced NADPH---hemoprotein reductase] <=> 2 Triphosphate + 2 Adenosyl cobyrinate a,c diamide + [Oxidized NADPH---hemoprotein reductase] (R12184, EC 2.5.1.17). Catalysed by cob(I)alamin adenosyltransferase: LBPG_02203.
  Coproporphyrin III => Fe-coproporphyrin III. Fe-coproporphyrin III + 2 H+ <=> Coproporphyrin III + Fe2+ (R11329, EC 4.99.1.9). Catalysed by protoporphyrin/coproporphyrin ferrochelatase: LBPG_01905.
  Nicotinate D-ribonucleotide => Deamino-NAD+. ATP + Nicotinate D-ribonucleotide <=> Diphosphate + Deamino-NAD+ (R03005, EC 2.7.7.18). Catalysed by nicotinate-nucleotide adenylyltransferase: LBPG_00965.
  Deamino-NAD+ => NAD+. ATP + Deamino-NAD+ + Ammonia <=> AMP + Diphosphate + NAD+ (R00189, EC 6.3.1.5). Catalysed by NAD+ synthase: LBPG_01076.
  D-Fructose 6-phosphate => D-Mannose 6-phosphate. D-Mannose 6-phosphate <=> D-Fructose 6-phosphate (R00772, EC 5.3.1.8). Catalysed by mannose-6-phosphate isomerase: LBPG_02455.
  Dihydropteroate => Dihydrofolate. ATP + Dihydropteroate + L-Glutamate <=> ADP + Orthophosphate + Dihydrofolate (R02237, EC 6.3.2.12, 6.3.2.17). Catalysed by dihydrofolate synthase / folylpolyglutamate synthase: LBPG_00576.
  Dihydrofolate <=> Tetrahydrofolate. Tetrahydrofolate + NAD+ <=> Dihydrofolate + NADH + H+ (R00936, EC 1.5.1.3). Catalysed by dihydrofolate reductase: LBPG_00447.
  Dihydrofolate <=> Tetrahydrofolate. Tetrahydrofolate + NADP+ <=> Dihydrofolate + NADPH + H+ (R00939, EC 1.5.1.3). Catalysed by dihydrofolate reductase: LBPG_00447.
  D-Glucose 1-phosphate => UDP-glucose. UTP + D-Glucose 1-phosphate <=> Diphosphate + UDP-glucose (R00289, EC 2.7.7.9). Catalysed by UTP--glucose-1-phosphate uridylyltransferase: LBPG_00717.
  2-Dehydropantoate => (R)-Pantoate. (R)-Pantoate + NADP+ <=> 2-Dehydropantoate + NADPH + H+ (R02472, EC 1.1.1.169). Catalysed by 2-dehydropantoate 2-reductase: LBPG_00387.
  Thiamine => Thiamin diphosphate. ATP + Thiamine <=> AMP + Thiamin diphosphate (R00619, EC 2.7.6.2). Catalysed by thiamine pyrophosphokinase: LBPG_00895.
  L-Valine <=> 3-Methyl-2-oxobutanoic acid. L-Valine + 2-Oxoglutarate <=> 3-Methyl-2-oxobutanoic acid + L-Glutamate (R01214, EC 2.6.1.42). Catalysed by branched-chain amino acid aminotransferase: LBPG_01957.
  Dihydrolipoylprotein => Enzyme N6-(dihydrolipoyl)lysine. Dihydrolipoylprotein + Lipoyl-carrier protein E2 <=> Glycine cleavage system H + Enzyme N6-(dihydrolipoyl)lysine (R12432, EC 2.3.1.204). Catalysed by lipoyl-[GcvH]:protein N-lipoyltransferase: LBPG_01137.
  L-Glutamate => gamma-L-Glutamyl-L-cysteine. ATP + L-Glutamate + L-Cysteine <=> ADP + Orthophosphate + gamma-L-Glutamyl-L-cysteine (R00894, EC 6.3.2.2). Catalysed by glutamate---cysteine ligase: LBPG_00623.
  Phylloquinone => Phylloquinol. Phylloquinone + NADH + H+ <=> Phylloquinol + NAD+ (R03816, EC 1.6.5.2). Catalysed by NAD(P)H dehydrogenase (quinone): LBPG_00289.
  4-Methyl-5-(2-phosphooxyethyl)thiazole + 4-Amino-5-hydroxymethyl-2-methylpyrimidine diphosphate => Thiamin monophosphate. 4-Amino-5-hydroxymethyl-2-methylpyrimidine diphosphate + 4-Methyl-5-(2-phosphooxyethyl)thiazole <=> Diphosphate + Thiamin monophosphate (R03223, EC 2.5.1.3). Catalysed by thiamine-phosphate pyrophosphorylase: LBPG_02487.
  Menaquinone => Menaquinol. Menaquinone + H+ + NADH <=> Menaquinol + NAD+ (R02964, EC 1.6.5.2). Catalysed by NAD(P)H dehydrogenase (quinone): LBPG_00289.
  NAD+ => NADP+. ATP + NAD+ <=> ADP + NADP+ (R00104, EC 2.7.1.23). Catalysed by NAD+ kinase: LBPG_00072.
  Dihydrofolate <=> Folate. Dihydrofolate + NAD+ <=> Folate + NADH + H+ (R02235, EC 1.5.1.3). Catalysed by dihydrofolate reductase: LBPG_00447.
  Folate => Tetrahydrofolate. Tetrahydrofolate + 2 NAD+ <=> Folate + 2 NADH + 2 H+ (R00937, EC 1.5.1.3). Catalysed by dihydrofolate reductase: LBPG_00447.
  Tetrahydrofolate <=> THF-L-glutamate. ATP + Tetrahydrofolate + L-Glutamate <=> ADP + Orthophosphate + THF-L-glutamate (R00942, EC 6.3.2.17). Catalysed by dihydrofolate synthase / folylpolyglutamate synthase: LBPG_00576.
  Folate => Tetrahydrofolate. Tetrahydrofolate + 2 NADP+ <=> Folate + 2 NADPH + 2 H+ (R00940, EC 1.5.1.3). Catalysed by dihydrofolate reductase: LBPG_00447.
  Dihydrofolate <=> Folate. Dihydrofolate + NADP+ <=> Folate + NADPH + H+ (R02236, EC 1.5.1.3). Catalysed by dihydrofolate reductase: LBPG_00447.
  Thiamine => 5-(2-Hydroxyethyl)-4-methylthiazole + 4-Amino-5-hydroxymethyl-2-methylpyrimidine. Thiamine + H2O <=> 4-Amino-5-hydroxymethyl-2-methylpyrimidine + 5-(2-Hydroxyethyl)-4-methylthiazole + H+ (R02133, EC 3.5.99.2). Catalysed by thiaminase (transcriptional activator TenA): LBPG_02484.
  4-Amino-5-hydroxymethyl-2-methylpyrimidine => 4-Amino-2-methyl-5-(phosphooxymethyl)pyrimidine. ATP + 4-Amino-5-hydroxymethyl-2-methylpyrimidine <=> ADP + 4-Amino-2-methyl-5-(phosphooxymethyl)pyrimidine (R03471, EC 2.7.1.49). Catalysed by hydroxymethylpyrimidine/phosphomethylpyrimidine kinase: LBPG_02488, LBPG_02759.
  5-(2-Hydroxyethyl)-4-methylthiazole => 4-Methyl-5-(2-phosphooxyethyl)thiazole. ATP + 5-(2-Hydroxyethyl)-4-methylthiazole <=> ADP + 4-Methyl-5-(2-phosphooxyethyl)thiazole (R04448, EC 2.7.1.50). Catalysed by hydroxyethylthiazole kinase: LBPG_02486.
  Enzyme N6-(dihydrolipoyl)lysine <=> Enzyme N6-(lipoyl)lysine. Enzyme N6-(dihydrolipoyl)lysine + NAD+ <=> Enzyme N6-(lipoyl)lysine + NADH + H+ (R07618, EC 1.8.1.4). Catalysed by dihydrolipoyl dehydrogenase: LBPG_00383, LBPG_00518.
  Pyridoxal <=> Pyridoxal phosphate. ATP + Pyridoxal <=> ADP + Pyridoxal phosphate (R00174, EC 2.7.1.35). Catalysed by pyridoxine kinase: LBPG_02682.
  L-Methionine => S-Adenosyl-L-methionine. Orthophosphate + Diphosphate + S-Adenosyl-L-methionine <=> ATP + L-Methionine + H2O (R00177, EC 2.5.1.6). Catalysed by S-adenosylmethionine synthetase: LBPG_00003.
  Nicotinate => Nicotinate D-ribonucleotide. Nicotinate D-ribonucleotide + Diphosphate + ADP + Orthophosphate <=> Nicotinate + 5-Phospho-alpha-D-ribose 1-diphosphate + ATP + H2O + H+ (R01724, EC 6.3.4.21). Catalysed by nicotinate phosphoribosyltransferase: LBPG_01078, LBPG_01370.
  Cob(I)alamin => Cobamide coenzyme. ATP + Cob(I)alamin <=> Triphosphate + Cobamide coenzyme (R01492, EC 2.5.1.17). Catalysed by cob(I)alamin adenosyltransferase: LBPG_02203.
  Pyridoxine <=> Pyridoxine phosphate. ATP + Pyridoxine <=> ADP + Pyridoxine phosphate (R01909, EC 2.7.1.35). Catalysed by pyridoxine kinase: LBPG_02682.
  L-Cysteine => [Enzyme]-S-sulfanylcysteine. [Enzyme]-cysteine + L-Cysteine <=> [Enzyme]-S-sulfanylcysteine + L-Alanine (R07460, EC 2.8.1.7). Catalysed by cysteine desulfurase: LBPG_00538, LBPG_00581.
  Octanoic acid => [Lipoyl-carrier protein E2]-N6-octanoyl-L-lysine. ATP + Octanoic acid + Lipoyl-carrier protein E2 <=> [Lipoyl-carrier protein E2]-N6-octanoyl-L-lysine + AMP + Diphosphate (R12429, EC 6.3.1.20). Catalysed by lipoate---protein ligase: LBPG_00357.
  7,8-Dihydrobiopterin => Tetrahydrobiopterin. Tetrahydrobiopterin + NADP+ <=> 7,8-Dihydrobiopterin + NADPH + H+ (R11765, EC 1.5.1.3). Catalysed by dihydrofolate reductase: LBPG_00447.
  THF-polyglutamate <=> THF-polyglutamate. ATP + THF-polyglutamate(n) + L-Glutamate <=> ADP + Orthophosphate + THF-polyglutamate(n+1) (R04241, EC 6.3.2.17). Catalysed by dihydrofolate synthase / folylpolyglutamate synthase: LBPG_00576.

The pathway described above: Biosynthesis of cofactors - Lacticaseibacillus paracasei subsp. paracasei 8700:2
KEGG pathway lpi01240
Class: Pathway map

Modules complete in this genome:
  Adenine ribonucleotide biosynthesis, IMP => ADP,ATP (M00049)
  Pyrimidine ribonucleotide biosynthesis, UMP => UDP/UTP,CDP/CTP (M00052)
  C1-unit interconversion, prokaryotes (M00140)
  Coenzyme A biosynthesis, pantothenate => CoA (M00120)
